One subsystem of 1427374.3 (emmamglass/Bacterial_Pathogens_GENRE_Database), a genome-scale metabolic model of Streptococcus agalactiae CNCTC 10/84: 6 reactions and 3 genes.
The model file names no subsystems; reactions are grouped by the subsystem or pathway that their identifiers have in BiGG, VMH, KEGG or MetaCyc, so a group may be only a fragment of its pathway.
Gene identifiers with a prefix, such as sag:SAG1191, appear to be sequence matches in KEGG and can belong to other species.

1. (S)-2-Hydroxy-2-Methyl-3-Oxobutanoate Carboxy-Lyase, EC 4.1.1.5
   H+ + (2S)-2-hydroxy-2-methyl-3-oxobutanoate → (-)-acetoin + CO2  (cytosol)
   Genes: sag:SAG1191

2. (R)-Acetoin:NAD+ oxidoreductase, EC 1.1.1.303
   NAD + (-)-acetoin ⇌ NADH + H+ + DTYL  (cytosol)
   Genes: sag:SAG0523

3. Acetoin:NAD+ oxidoreductase, EC 1.1.1.-, 1.1.1.304, 1.1.1.5
   ACTN + NAD ⇌ DTYL + NADH + H+  (cytosol)
   Genes: sag:SAG0523

4. (S,S)-Butane-2,3-diol:NAD+ oxidoreductase, EC 1.1.1.76
   (S,S)-2,3-Butanediol + NAD ⇌ NADH + H+ + ACTN  (cytosol)
   Genes: sag:SAG0523

5. (R,R)-Butane-2,3-diol:NAD+ oxidoreductase, EC 1.1.1.4
   BDOH + NAD ⇌ NADH + H+ + ACTN  (cytosol)
   Genes: sag:SAG0523

6. butanal dehydrogenase, EC 1.2.1.10, 1.2.1.57, 1.2.1.87
   Butanal + NAD + CoA ⇌ NADH + H+ + Butyryl-CoA  (cytosol)
   Genes: sagn:W903_0089

Genes: sag:SAG1191, sag:SAG0523, sagn:W903_0089

Subsystem: Butanoate metabolism